De Novo Triacylglycerol Biosynthesis TG(18:3(6Z,9Z,12Z)/20:1(11Z)/22:5(4Z,7Z,10Z,13Z,16Z)) (SMP0075696, PW076712)

Organism: Bos taurus
Category: Metabolic

Reactions and transport:
1. NADH + Dihydroxyacetone phosphate + Hydrogen Ion => NAD + Glycerol 3-phosphate; enzyme: Glycerol-3-phosphate dehydrogenase [NAD(+)], cytoplasmic (GPD1)
2. gamma-Linolenoyl-CoA + Glycerol 3-phosphate => Coenzyme A + LPA(18:3(6Z,9Z,12Z)/0:0); enzyme: Dihydroxyacetone phosphate acyltransferase (GNPAT)
3. Transport: LPA(18:3(6Z,9Z,12Z)/0:0) [Mitochondrial Outer Membrane] => LPA(18:3(6Z,9Z,12Z)/0:0) [Endoplasmic Reticulum Membrane]
4. Gondoyl-CoA + LPA(18:3(6Z,9Z,12Z)/0:0) => Coenzyme A + PA(18:3(6Z,9Z,12Z)/20:1(11Z)); enzyme: 1-acyl-sn-glycerol-3-phosphate acyltransferase alpha (AGPAT1)
5. Water + PA(18:3(6Z,9Z,12Z)/20:1(11Z)) => DG(18:3(6Z,9Z,12Z)/20:1(11Z)/0:0) + Phosphate; enzyme: Lipin 1 (LPIN1)
6. DG(18:3(6Z,9Z,12Z)/20:1(11Z)/0:0) + Osbondoyl-CoA => Coenzyme A + TG(18:3(6Z,9Z,12Z)/20:1(11Z)/22:5(4Z,7Z,10Z,13Z,16Z)); enzyme: Diacylglycerol O-acyltransferase 1 (DGAT1)

Linked pathways:
Glycolysis via Dihydroxyacetone phosphate

Proteins:
Glycerol-3-phosphate dehydrogenase [NAD(+)], cytoplasmic (GPD1, Q5EA88); Dihydroxyacetone phosphate acyltransferase (GNPAT, A4IF87); Lipin 1 (LPIN1, E1BPE8); Diacylglycerol O-acyltransferase 1 (DGAT1, Q8MK44); 1-acyl-sn-glycerol-3-phosphate acyltransferase alpha (AGPAT1, Q95JH2)

Metabolites:
Coenzyme A; DG(18:3(6Z,9Z,12Z)/20:1(11Z)/0:0); Dihydroxyacetone phosphate; Glycerol 3-phosphate; Gondoyl-CoA; Hydrogen Ion; LPA(18:3(6Z,9Z,12Z)/0:0); NAD; NADH; Osbondoyl-CoA; PA(18:3(6Z,9Z,12Z)/20:1(11Z)); Phosphate; TG(18:3(6Z,9Z,12Z)/20:1(11Z)/22:5(4Z,7Z,10Z,13Z,16Z)); Water; gamma-Linolenoyl-CoA

Summary:
A triglyceride (TG, triacylglycerol, TAG, or triacylglyceride) is an ester derived from glycerol and three fatty acids. Triglycerides are the main constituents of body fat in humans and other animals, as well as vegetable fat. They are also present in the blood to enable the bidirectional transference of adipose fat and blood glucose from the liver, and are a major component of human skin oils (Wikipedia). De novo biosynthesis of triglycerides is also known as the phosphatidic acid pathway, and it is mainly associated with the liver and adipose tissue. All membrane-localized enzymes are coloured dark green in the image. First, dihydroxyacetone phosphate (or glycerone phosphate) from glycolysis is used by the cytosolic enzyme glycerol-3-phosphate dehydrogenase [NAD(+)] to synthesize sn-glycerol 3-phosphate. Second, the mitochondrial outer membrane enzyme glycerol-3-phosphate acyltransferase esterifies an acyl-group to the sn-1 position of sn-glycerol 3-phosphate to form 1-acyl-sn-glycerol 3-phosphate (lysophosphatidic acid or LPA). The next three steps are localized to the endoplasmic reticulum membrane. The enzyme 1-acyl-sn-glycerol-3-phosphate acyltransferase converts LPA into phosphatidic acid (1,2-diacyl-sn-glycerol 3-phosphate) by esterifying an acyl-group to the sn-2 position of the glycerol backbone. Next, magnesium-dependent phosphatidate phosphatase catalyzes the conversion of phosphatidic acid into diacylglycerol. Last, the enzyme diacylglycerol O-acyltransferase synthesizes triacylglycerol from diacylglycerol and a fatty acyl-CoA.